# Metabolic pathways - Erwinia tracheiphila (part 5 of 7)
KEGG pathway etp01100
Organism: Erwinia tracheiphila (Prokaryotes > Bacteria > Enterobacteria > Erwinia)
Derived from the reference map by orthology, which does not show that the pathway is active here.
Only part of this genome's gene assignments is listed here.

## Further reactions
- 2-Oxoglutarate <=> L-Glutamate. L-Glutamate + NADP+ + H2O <=> 2-Oxoglutarate + Ammonia + NADPH + H+ (R00248, EC 1.4.1.13, 1.4.1.3). Catalysed by glutamate dehydrogenase (NAD(P)+): LU633_12600; glutamate synthase (NADPH) large chain: gltB (LU633_03705); glutamate synthase (NADPH) small chain: LU633_03700.
- trans-Anhydromevalonate 5-phosphate <=> Isopentenyl phosphate. trans-Anhydromevalonate 5-phosphate <=> Isopentenyl phosphate + CO2 (R12895, EC 4.1.1.126). Catalysed by flavin prenyltransferase: LU633_17505.
- (R)-2-Hydroxyglutarate <=> 2-Oxoglutarate (R13036, EC 1.1.-.-). Catalysed by (R)-2-hydroxyglutarate dehydrogenase: LU633_14220.
- D-Glycerate <=> 2-Phospho-D-glycerate. D-Glycerate + ATP <=> 2-Phospho-D-glycerate + ADP (R08572, EC 2.7.1.165). Catalysed by glycerate 2-kinase: LU633_18395.
- 2-Phosphoglycolate <=> Glycolate. 2-Phosphoglycolate + H2O <=> Glycolate + Orthophosphate (R01334, EC 3.1.3.18). Catalysed by phosphoglycolate phosphatase: LU633_02660.
- Uridine <=> alpha-D-Ribose 1-phosphate. Uridine + Orthophosphate <=> Uracil + alpha-D-Ribose 1-phosphate (R01876, EC 2.4.2.2, 2.4.2.3). Catalysed by uridine phosphorylase: udp (LU633_24760); purine/pyrimidine-nucleoside phosphorylase: ppnP.
- Coproporphyrin III <=> Fe-coproporphyrin III. Fe-coproporphyrin III + 2 H+ <=> Coproporphyrin III + Fe2+ (R11329, EC 4.99.1.9). Catalysed by protoporphyrin/coproporphyrin ferrochelatase: hemH.
- (Z)-But-2-ene-1,2,3-tricarboxylate <=> (2S,3R)-3-Hydroxybutane-1,2,3-tricarboxylate. (2S,3R)-3-Hydroxybutane-1,2,3-tricarboxylate <=> (Z)-But-2-ene-1,2,3-tricarboxylate + H2O (R04425, EC 4.2.1.99). Catalysed by aconitate hydratase 2 / 2-methylisocitrate dehydratase: acnB.
- L-Leucine <=> 4-Methyl-2-oxopentanoate. L-Leucine + 2-Oxoglutarate <=> 4-Methyl-2-oxopentanoate + L-Glutamate (R01090, EC 2.6.1.42). Catalysed by branched-chain amino acid aminotransferase: LU633_00685.
- Oxaloacetate <=> L-Aspartate. L-Aspartate + 2-Oxoglutarate <=> Oxaloacetate + L-Glutamate (R00355, EC 2.6.1.1). Catalysed by aspartate aminotransferase: LU633_15545.
- Pyruvate <=> L-Alanine. L-Alanine + 2-Oxoglutarate <=> Pyruvate + L-Glutamate (R00258, EC 2.6.1.2). Catalysed by alanine-synthesizing transaminase: LU633_17400.
- N-Acetyl-L-citrulline <=> L-Citrulline. N-Acetyl-L-citrulline + H2O <=> Acetate + L-Citrulline (R09107, EC 3.5.1.16). Catalysed by acetylornithine deacetylase: argE.
- Indoleglycerol phosphate <=> Indole. Indoleglycerol phosphate <=> Indole + D-Glyceraldehyde 3-phosphate (R02340, EC 4.2.1.20). Catalysed by tryptophan synthase alpha chain: trpA; tryptophan synthase beta chain: trpB.
- Acetate <=> Acetyl-CoA. ATP + Acetate + CoA <=> AMP + Diphosphate + Acetyl-CoA (R00235, EC 6.2.1.1). Catalysed by acetyl-CoA synthetase: acs (LU633_02025).
- L-Gulonate <=> L-Gulono-1,4-lactone. L-Gulono-1,4-lactone + H2O <=> L-Gulonate (R02933, EC 3.1.1.17). Catalysed by gluconolactonase: LU633_13480, LU633_19540.
- 5,10-Methylenetetrahydrofolate <=> 5-Methyltetrahydrofolate. 5-Methyltetrahydrofolate + NAD+ <=> 5,10-Methylenetetrahydrofolate + NADH + H+ (R07168, EC 1.5.1.54). Catalysed by methylenetetrahydrofolate reductase (NADH): metF (LU633_23870).
- Thiamin monophosphate <=> Thiamine. Thiamin monophosphate + H2O <=> Thiamine + Orthophosphate (R02135, EC 3.1.3.100). Catalysed by ribosome biogenesis GTPase / thiamine phosphate phosphatase: rsgA (LU633_21960).
- L-Threonine <=> 2-Oxobutanoate. L-Threonine <=> 2-Oxobutanoate + Ammonia (R00996, EC 4.3.1.19). Catalysed by threonine dehydratase: ilvA (LU633_00695).
- (Gal)1 (GlcNAc)2 (S)1 <=> (Gal)1 (GlcNAc)1 (S)1. G13074 + H2O <=> G01391 + N-Acetyl-D-glucosamine (R07809, EC 3.2.1.52). Catalysed by hexosaminidase: LU633_08855.
- (Gal)1 (GlcNAc)2 (S)2 <=> (Gal)1 (GlcNAc)1 (S)1. G13073 + H2O <=> G01391 + N-Acetyl-D-glucosamine 6-sulfate (R07810, EC 3.2.1.52). Catalysed by hexosaminidase: LU633_08855.
- 7,8-Dihydroneopterin 3'-triphosphate <=> 6-Pyruvoyltetrahydropterin. 7,8-Dihydroneopterin 3'-triphosphate <=> 6-Pyruvoyltetrahydropterin + Triphosphate (R04286, EC 4.2.3.12). Catalysed by 6-pyruvoyltetrahydropterin/6-carboxytetrahydropterin synthase: queD.
- Ammonia <=> L-Glutamine. ATP + L-Glutamate + Ammonia <=> ADP + Orthophosphate + L-Glutamine (R00253, EC 6.3.1.2). Catalysed by glutamine synthetase: glnA (LU633_24365).
- (2R)-3-Sulfolactate <=> 3-Sulfopyruvate. (2R)-3-Sulfolactate + NAD+ <=> 3-Sulfopyruvate + NADH + H+ (R07136, EC 1.1.1.37). Catalysed by malate dehydrogenase: mdh.
- L-Aspartate 4-semialdehyde <=> L-2,4-Diaminobutanoate. L-Glutamate + L-Aspartate 4-semialdehyde <=> 2-Oxoglutarate + L-2,4-Diaminobutanoate (R06977, EC 2.6.1.76). Catalysed by diaminobutyrate-2-oxoglutarate transaminase: LU633_13715.
- 3-Oxopropanoate <=> Acetyl-CoA. 3-Oxopropanoate + CoA + NAD+ <=> Acetyl-CoA + CO2 + NADH + H+ (R00705, EC 1.2.1.18, 1.2.1.27). Catalysed by malonate-semialdehyde dehydrogenase (acetylating) / methylmalonate-semialdehyde dehydrogenase: LU633_21560.
- 3-Oxopropanoate <=> Acetyl-CoA. 3-Oxopropanoate + CoA + NADP+ <=> Acetyl-CoA + CO2 + NADPH + H+ (R00706, EC 1.2.1.18). Catalysed by malonate-semialdehyde dehydrogenase (acetylating) / methylmalonate-semialdehyde dehydrogenase: LU633_21560.
- O-Phospho-L-homoserine <=> L-Threonine. O-Phospho-L-homoserine + H2O <=> L-Threonine + Orthophosphate (R01466, EC 4.2.3.1). Catalysed by threonine synthase: thrC (LU633_21285).
- Reduced FMN <=> FMN. Reduced FMN + NAD+ <=> FMN + NADH + H+ (R05705, EC 1.5.1.41). Catalysed by NAD(P)H-flavin reductase: fre (LU633_24695).
- L-Serine <=> Pyruvate. L-Serine <=> Pyruvate + Ammonia (R00220, EC 4.3.1.17, 4.3.1.19). Catalysed by L-serine dehydratase: sdaA (LU633_11635); threonine dehydratase: ilvA.
- 8-Amino-7-(carboxyamino)nonanoate <=> Dethiobiotin. 8-Amino-7-(carboxyamino)nonanoate + ATP <=> Dethiobiotin + ADP + Orthophosphate (R12934, EC 6.3.3.3). Catalysed by dethiobiotin synthetase: bioD.
- Decaprenol phosphate + UDP-N-acetyl-D-glucosamine <=> GlcNAc-pyrophosphoryldecaprenol. UDP-N-acetyl-D-glucosamine + Decaprenol phosphate <=> UMP + GlcNAc-pyrophosphoryldecaprenol (R12075, EC 2.7.8.35). Catalysed by UDP-GlcNAc:undecaprenyl-phosphate/decaprenyl-phosphate GlcNAc-1-phosphate transferase: wecA (LU633_24980).
- S-Adenosyl-L-methionine <=> S-Adenosyl-L-homocysteine. S-Adenosyl-L-methionine + DNA cytosine <=> S-Adenosyl-L-homocysteine + 5-Methylcytosine in DNA (R04858, EC 2.1.1.37). Catalysed by DNA (cytosine-5)-methyltransferase 1: LU633_00745, LU633_10580, dcm (LU633_22265).
- 1D-myo-Inositol 3-phosphate <=> myo-Inositol. 1D-myo-Inositol 3-phosphate + H2O <=> myo-Inositol + Orthophosphate (R01187, EC 3.1.3.25). Catalysed by myo-inositol-1(or 4)-monophosphatase: suhB (LU633_07250).
- L-Arginine <=> Guanidinoacetate. L-Arginine + Glycine <=> L-Ornithine + Guanidinoacetate (R00565, EC 2.1.4.1). Catalysed by glycine amidinotransferase: LU633_02420.
- sn-Glycerol 3-phosphate <=> 1-Acyl-sn-glycerol 3-phosphate. sn-Glycerol 3-phosphate + Acyl-CoA <=> 1-Acyl-sn-glycerol 3-phosphate + CoA (R00851, EC 2.3.1.15). Catalysed by glycerol-3-phosphate O-acyltransferase: plsB (LU633_24555).
- 1-Acyl-sn-glycerol 3-phosphate <=> Phosphatidate. Phosphatidate + CoA <=> 1-Acyl-sn-glycerol 3-phosphate + Acyl-CoA (R02241, EC 2.3.1.51). Catalysed by 1-acyl-sn-glycerol-3-phosphate acyltransferase: LU633_04405.
- 2-Hydroxy-5-methyl-1-naphthoate <=> 2,7-Dihydroxy-5-methyl-1-naphthoate. 2-Hydroxy-5-methyl-1-naphthoate + 2 Reduced ferredoxin + 2 H+ + Oxygen <=> 2,7-Dihydroxy-5-methyl-1-naphthoate + 2 Oxidized ferredoxin + H2O (R10796, EC 1.14.15.31). Catalysed by 2-hydroxy-5-methyl-1-naphthoate 7-hydroxylase: LU633_02190.
- (S)-1-Pyrroline-5-carboxylate <=> L-Proline. L-Proline + NAD+ <=> (S)-1-Pyrroline-5-carboxylate + NADH + H+ (R01248, EC 1.5.1.2). Catalysed by pyrroline-5-carboxylate reductase: proC.
- 1,6-Anhydro-N-acetyl-beta-muramate <=> N-Acetylmuramic acid 6-phosphate. ATP + 1,6-Anhydro-N-acetyl-beta-muramate + H2O <=> ADP + N-Acetylmuramic acid 6-phosphate (R12755, EC 2.7.1.170). Catalysed by anhydro-N-acetylmuramic acid kinase: anmK (LU633_13990).
- Prephenate <=> L-Arogenate. Oxaloacetate + L-Arogenate <=> L-Aspartate + Prephenate (R01731, EC 2.6.1.57). Catalysed by aromatic-amino-acid transaminase: LU633_01855.
- L-Arogenate <=> L-Phenylalanine. L-Arogenate <=> L-Phenylalanine + H2O + CO2 (R00691, EC 4.2.1.51, 4.2.1.91). Catalysed by cyclohexadienyl dehydratase: LU633_04395; chorismate mutase / prephenate dehydratase: pheA.
- L-Ornithine <=> Putrescine. L-Ornithine <=> Putrescine + CO2 (R00670, EC 4.1.1.17). Catalysed by ornithine decarboxylase: LU633_19100.
- D-Glucose 1-phosphate <=> D-Glucose 6-phosphate (R08639, EC 5.4.2.2). Catalysed by phosphoglucomutase: pgm.
- UDP-glucuronate <=> UDP-D-galacturonate (R01385, EC 5.1.3.6). Catalysed by UDP-glucuronate 4-epimerase: LU633_12160.
- Ubiquinone + NADH + H+ => Ubiquinol + NAD+. Ubiquinone + NADH + H+ + 4 H+ <=> Ubiquinol + NAD+ + 4 H+ (R11945, EC 7.1.1.2). Catalysed by NADH-quinone oxidoreductase subunit A: LU633_17390; NADH-quinone oxidoreductase subunit B: LU633_17385; NADH-quinone oxidoreductase subunit E: nuoE (LU633_17375); NADH-quinone oxidoreductase subunit F: nuoF (LU633_17370); NADH-quinone oxidoreductase subunit G: nuoG (LU633_17365); NADH-quinone oxidoreductase subunit H: nuoH (LU633_17360); NADH-quinone oxidoreductase subunit I: nuoI (LU633_17355); NADH-quinone oxidoreductase subunit J: nuoJ (LU633_17350); NADH-quinone oxidoreductase subunit K: nuoK (LU633_17345); NADH-quinone oxidoreductase subunit L: nuoL (LU633_17340); NADH-quinone oxidoreductase subunit M: nuoM (LU633_17335); NADH-quinone oxidoreductase subunit N: nuoN (LU633_17330); NADH-quinone oxidoreductase subunit C/D: nuoC (LU633_17380).
- D-Ribose 5-phosphate <=> 5-Phospho-alpha-D-ribose 1-diphosphate. ATP + D-Ribose 5-phosphate <=> AMP + 5-Phospho-alpha-D-ribose 1-diphosphate (R01049, EC 2.7.6.1). Catalysed by ribose-phosphate pyrophosphokinase: prs (LU633_14550).
- 2-Oxoadipate <=> Glutaryl-CoA. 2-Oxoadipate + CoA + NAD+ <=> Glutaryl-CoA + CO2 + NADH + H+ (R01933, EC 1.2.1.-). Catalysed by dihydrolipoyl dehydrogenase: lpdA; 2-oxoglutarate dehydrogenase E2 component (dihydrolipoamide succinyltransferase): odhB.
- Cadaverine <=> N-Hydroxycadaverine. Cadaverine + FADH2 + Oxygen <=> N-Hydroxycadaverine + FAD + H2O (R13598, EC 1.14.13.-). Catalysed by putrescine/cadaverine/1,3-diaminopropane N-hydroxylase: LU633_09830.
- Malonyl-[acyl-carrier protein] + Hexadecanoyl-[acp] <=> 3-Oxostearoyl-[acp]. Hexadecanoyl-[acp] + Malonyl-[acyl-carrier protein] <=> 3-Oxostearoyl-[acp] + Acyl-carrier protein + CO2 (R07762, EC 2.3.1.179, 2.3.1.41). Catalysed by 3-oxoacyl-[acyl-carrier-protein] synthase I: fabB; 3-oxoacyl-[acyl-carrier-protein] synthase II: fabF.
- 3-Oxostearoyl-[acp] <=> (3R)-3-Hydroxyoctadecanoyl-[acyl-carrier protein]. 3-Oxostearoyl-[acp] + NADPH + H+ <=> (3R)-3-Hydroxyoctadecanoyl-[acyl-carrier protein] + NADP+ (R07763, EC 1.1.1.100). Catalysed by 3-oxoacyl-[acyl-carrier protein] reductase: fabG.
- (3R)-3-Hydroxyoctadecanoyl-[acyl-carrier protein] <=> (2E)-Octadecenoyl-[acp]. (3R)-3-Hydroxyoctadecanoyl-[acyl-carrier protein] <=> (2E)-Octadecenoyl-[acp] + H2O (R07764, EC 2.3.1.-, 4.2.1.-). Catalysed by 3-hydroxyacyl-[acyl-carrier-protein] dehydratase: fabZ.
- Retinol <=> Retinal. Retinol + NAD+ <=> Retinal + NADH + H+ (R02124, EC 1.1.1.1). Catalysed by S-(hydroxymethyl)glutathione dehydrogenase / alcohol dehydrogenase: LU633_07875; alcohol dehydrogenase, propanol-preferring: adhP (LU633_01100).
- CoA <=> Acyl-carrier protein. CoA + Apo-[acyl-carrier protein] <=> Adenosine 3',5'-bisphosphate + Acyl-carrier protein (R01625, EC 2.7.8.7). Catalysed by holo-[acyl-carrier protein] synthase: acpS (LU633_09475); enterobactin synthetase component D / holo-[acyl-carrier protein] synthase: LU633_17145.
- Acyl-carrier protein <=> Pantetheine 4'-phosphate. Acyl-carrier protein + H2O <=> Pantetheine 4'-phosphate + Apo-[acyl-carrier protein] (R01623, EC 3.1.4.14). Catalysed by acyl carrier protein phosphodiesterase: LU633_22535.
- Pantetheine 4'-phosphate <=> Dephospho-CoA. Dephospho-CoA + H2O <=> Pantetheine 4'-phosphate + AMP (R03036, EC 3.6.1.9). Catalysed by nucleoside triphosphate diphosphatase: mazG (LU633_18365).
- Crotonoyl-CoA <=> Butanoyl-CoA. Butanoyl-CoA + NAD+ <=> Crotonoyl-CoA + NADH + H+ (R01171, EC 1.3.1.44). Catalysed by enoyl-[acyl-carrier protein] reductase / trans-2-enoyl-CoA reductase (NAD+): LU633_12610.
- Propanoyl-CoA <=> Propanoyl phosphate. Propanoyl-CoA + Orthophosphate <=> Propanoyl phosphate + CoA (R00921, EC 2.3.1.8). Catalysed by phosphate acetyltransferase: pta.
- 2,5-Dichloro-4-oxohex-2-enedioate <=> 2,5-Dichloro-carboxymethylenebut-2-en-4-olide. 2,5-Dichloro-carboxymethylenebut-2-en-4-olide + H2O <=> 2,5-Dichloro-4-oxohex-2-enedioate (R06835, EC 3.1.1.45). Catalysed by carboxymethylenebutenolidase: LU633_24765.
- L-Glutamate <=> L-Glutamine. L-Glutamine + H2O <=> L-Glutamate + Ammonia (R00256, EC 6.3.5.5). Catalysed by carbamoyl-phosphate synthase large subunit: carB; carbamoyl-phosphate synthase small subunit: carA.
- L-Glutamate <=> D-Glutamate (R00260, EC 5.1.1.3). Catalysed by glutamate racemase: murI (LU633_23755).
- 2-Oxoglutarate <=> L-Glutamate. 2 L-Glutamate + NADP+ <=> L-Glutamine + 2-Oxoglutarate + NADPH + H+ (R00114, EC 1.4.1.13). Catalysed by glutamate synthase (NADPH) large chain: gltB; glutamate synthase (NADPH) small chain: LU633_03700.
- 2-Oxoglutarate <=> L-Glutamate. L-Glutamate + NAD+ + H2O <=> 2-Oxoglutarate + Ammonia + NADH + H+ (R00243, EC 1.4.1.3). Catalysed by glutamate dehydrogenase (NAD(P)+): LU633_12600.
- 2-Hydroxy-3-oxopropanoate <=> 2-Dehydro-3-deoxy-D-glucarate. 2-Hydroxy-3-oxopropanoate + Pyruvate <=> 2-Dehydro-3-deoxy-D-glucarate (R03277, EC 4.1.2.20). Catalysed by 2-dehydro-3-deoxyglucarate aldolase: garL (LU633_18405).
- (4R)-4-Hydroxy-2-oxoglutarate <=> L-erythro-4-Hydroxyglutamate. L-erythro-4-Hydroxyglutamate + 2-Oxoglutarate <=> (4R)-4-Hydroxy-2-oxoglutarate + L-Glutamate (R05052, EC 2.6.1.1). Catalysed by aspartate aminotransferase: LU633_15545.
- Pyridoxine <=> Pyridoxine phosphate. ATP + Pyridoxine <=> ADP + Pyridoxine phosphate (R01909, EC 2.7.1.35). Catalysed by pyridoxine kinase: pdxY (LU633_13975).
- Pyridoxine <=> Pyridoxine phosphate. Pyridoxine + Orthophosphate <=> Pyridoxine phosphate + H2O (R01911, EC 3.1.3.74). Catalysed by sugar-phosphatase / pyridoxal phosphatase: yigL (LU633_24805).
- Acetate <=> Acetyl adenylate. ATP + Acetate <=> Diphosphate + Acetyl adenylate (R00316, EC 6.2.1.1). Catalysed by acetyl-CoA synthetase: acs.
- Acetyl adenylate <=> Acetyl-CoA. Acetyl adenylate + CoA <=> AMP + Acetyl-CoA (R00236, EC 6.2.1.1). Catalysed by acetyl-CoA synthetase: acs.
- alpha-D-Ribose 1,2-cyclic phosphate 5-phosphate <=> D-Ribose 1,5-bisphosphate. alpha-D-Ribose 1,2-cyclic phosphate 5-phosphate + H2O <=> D-Ribose 1,5-bisphosphate (R10205, EC 3.1.4.55). Catalysed by phosphoribosyl 1,2-cyclic phosphate phosphodiesterase: LU633_07300.
- Pyruvate <=> Acetyl-CoA. Pyruvate + CoA + NAD+ <=> Acetyl-CoA + CO2 + NADH + H+ (R00209, EC 1.2.1.104). Catalysed by pyruvate dehydrogenase E1 component: aceE (LU633_20825); dihydrolipoyl dehydrogenase: lpdA; pyruvate dehydrogenase E2 component (dihydrolipoyllysine-residue acetyltransferase): aceF (LU633_20820).
- Pyruvate <=> Acetyl-CoA. Acetyl-CoA + Formate <=> CoA + Pyruvate (R00212, EC 2.3.1.54). Catalysed by formate C-acetyltransferase: pflB (LU633_15695).
- Pyruvate <=> L-Cysteine. L-Cysteine + H2O <=> Hydrogen sulfide + Pyruvate + Ammonia (R00782, EC 4.4.1.13). Catalysed by cysteine-S-conjugate beta-lyase: metC.
- L-Cystine <=> Thiocysteine. L-Cystine + H2O <=> Pyruvate + Ammonia + Thiocysteine (R02408, EC 4.4.1.13). Catalysed by cysteine-S-conjugate beta-lyase: metC.
- L-Cysteate <=> 3-Sulfopyruvate. L-Cysteate + 2-Oxoglutarate <=> 3-Sulfopyruvate + L-Glutamate (R02433, EC 2.6.1.1). Catalysed by aspartate aminotransferase: LU633_15545.
- D-Alanine <=> D-Alanyl-D-alanine. ATP + 2 D-Alanine <=> ADP + Orthophosphate + D-Alanyl-D-alanine (R01150, EC 6.3.2.4). Catalysed by D-alanine-D-alanine ligase: LU633_20940.
- Pyruvate <=> Mercaptopyruvate. Mercaptopyruvate + Thioredoxin <=> Hydrogen sulfide + Pyruvate + Thioredoxin disulfide (R03105, EC 2.8.1.2). Catalysed by thiosulfate/3-mercaptopyruvate sulfurtransferase: sseA (LU633_07280).
- D-Cysteine <=> Pyruvate. D-Cysteine + H2O <=> Hydrogen sulfide + Ammonia + Pyruvate (R01874, EC 4.4.1.15). Catalysed by D-cysteine desulfhydrase: LU633_11095.
- 3-Sulfinylpyruvate <=> 3-Sulfino-L-alanine. 3-Sulfino-L-alanine + 2-Oxoglutarate <=> 3-Sulfinylpyruvate + L-Glutamate (R02619, EC 2.6.1.1). Catalysed by aspartate aminotransferase: LU633_15545.
- L-Cysteine + [Enzyme]-cysteine <=> [Enzyme]-S-sulfanylcysteine. [Enzyme]-cysteine + L-Cysteine <=> [Enzyme]-S-sulfanylcysteine + L-Alanine (R07460, EC 2.8.1.7). Catalysed by cysteine desulfurase: LU633_07265.
- Mercaptopyruvate <=> L-Cysteine. L-Cysteine + 2-Oxoglutarate <=> Mercaptopyruvate + Glutamate (R00896, EC 2.6.1.1). Catalysed by aspartate aminotransferase: LU633_15545.
- Phosphoenolpyruvate <=> Pyruvate. Nucleoside triphosphate + Pyruvate <=> NDP + Phosphoenolpyruvate (R02320, EC 2.7.1.40). Catalysed by pyruvate kinase: pyk, pykF.
- 2-Oxoglutarate <=> Succinyl-CoA. 2-Oxoglutarate + CoA + NAD+ <=> Succinyl-CoA + CO2 + NADH + H+ (R08549, EC 1.2.1.105). Catalysed by 2-oxoglutarate dehydrogenase E1 component: sucA; dihydrolipoyl dehydrogenase: lpdA; 2-oxoglutarate dehydrogenase E2 component (dihydrolipoamide succinyltransferase): odhB.
- Long-chain acyl-[acyl-carrier protein] <=> 5'-Methylthioadenosine. Acyl-[acyl-carrier protein] + S-Adenosyl-L-methionine <=> Acyl-carrier protein + 5'-Methylthioadenosine + N-Acyl-L-homoserine lactone (R08940, EC 2.3.1.184). Catalysed by acyl homoserine lactone synthase: LU633_15180; acyl homoserine lactone synthase: LU633_05720.
- (S)-Methylmalonate semialdehyde <=> Propanoyl-CoA. (S)-Methylmalonate semialdehyde + CoA + NAD+ <=> Propanoyl-CoA + CO2 + NADH + H+ (R00935, EC 1.2.1.27). Catalysed by malonate-semialdehyde dehydrogenase (acetylating) / methylmalonate-semialdehyde dehydrogenase: LU633_21560.
- (9Z,12Z,15Z)-Octadecatrienoic acid <=> Phosphatidylcholine. Phosphatidylcholine + H2O <=> 1-Acyl-sn-glycero-3-phosphocholine + (9Z,12Z,15Z)-Octadecatrienoic acid (R07859, EC 3.1.1.4). Catalysed by phospholipase A1/A2: pldA (LU633_24830).
- (9Z,12Z,15Z)-Octadecatrienoic acid <=> Phosphatidylcholine. Phosphatidylcholine + H2O <=> 2-Acyl-sn-glycero-3-phosphocholine + (9Z,12Z,15Z)-Octadecatrienoic acid (R07860, EC 3.1.1.32). Catalysed by phospholipase A1/A2: pldA.
- D-Phenylalanine <=> Phenylpyruvate. D-Phenylalanine + H2O + Quinone <=> Phenylpyruvate + Ammonia + Hydroquinone (R01374, EC 1.4.5.1). Catalysed by D-amino-acid dehydrogenase: LU633_11995.
- L-Phenylalanine <=> 2-Phenylacetamide. L-Phenylalanine + Oxygen <=> 2-Phenylacetamide + CO2 (R00698, EC 1.11.1.21). Catalysed by catalase-peroxidase: katG (LU633_23715).
- Mandelonitrile <=> Prunasin. Prunasin + H2O <=> Mandelonitrile + D-Glucose (R02558, EC 3.2.1.21). Catalysed by beta-glucosidase: bglX (LU633_16150).
- Prunasin <=> Amygdalin. Prunasin + D-Glucose <=> Amygdalin + H2O (R02985, EC 3.2.1.21). Catalysed by beta-glucosidase: bglX.
- Quercetin <=> Isoquercitrin. Isoquercitrin + H2O <=> Quercetin + beta-D-Glucose (R13065, EC 3.2.1.21). Catalysed by beta-glucosidase: bglX.
- 4-Coumaryl alcohol <=> p-Hydroxyphenyl lignin (R04007, EC 1.11.1.21). Catalysed by catalase-peroxidase: katG.
- Coniferyl alcohol <=> Guaiacyl lignin (R02596, EC 1.11.1.21). Catalysed by catalase-peroxidase: katG.
- Sinapyl alcohol <=> Syringyl lignin (R03919, EC 1.11.1.21). Catalysed by catalase-peroxidase: katG.
- Itaconate <=> Itaconyl-CoA. ATP + Itaconate + CoA <=> ADP + Orthophosphate + Itaconyl-CoA (R02404, EC 6.2.1.5). Catalysed by succinyl-CoA synthetase alpha subunit: sucD; succinyl-CoA synthetase beta subunit: sucC.
- 2-Deoxy-5-keto-D-gluconic acid 6-phosphate <=> 2-Deoxy-5-keto-D-gluconic acid. 2-Deoxy-5-keto-D-gluconic acid + ATP <=> 2-Deoxy-5-keto-D-gluconic acid 6-phosphate + ADP (R05661, EC 2.7.1.92). Catalysed by 5-dehydro-2-deoxygluconokinase: iolC (LU633_21545).
- GTP <=> GMP. GTP + H2O <=> GMP + Diphosphate (R00426, EC 3.6.1.9). Catalysed by nucleoside triphosphate diphosphatase: mazG.
- GTP <=> Guanosine 3'-diphosphate 5'-triphosphate. ATP + GTP <=> AMP + Guanosine 3'-diphosphate 5'-triphosphate (R00429, EC 2.7.6.5). Catalysed by GTP pyrophosphokinase: relA (LU633_18370); GTP diphosphokinase / guanosine-3',5'-bis(diphosphate) 3'-diphosphatase: spoT (LU633_24425).
- Guanosine 3'-diphosphate 5'-triphosphate <=> Guanosine 3',5'-bis(diphosphate). Guanosine 3'-diphosphate 5'-triphosphate + H2O <=> Guanosine 3',5'-bis(diphosphate) + Orthophosphate (R03409, EC 3.6.1.11, 3.6.1.40). Catalysed by exopolyphosphatase / guanosine-5'-triphosphate,3'-diphosphate pyrophosphatase: ppx (LU633_17095), gppA (LU633_25000).
- Guanosine 3',5'-bis(diphosphate) <=> GDP. Guanosine 3',5'-bis(diphosphate) + H2O <=> GDP + Diphosphate (R00336, EC 3.1.7.2). Catalysed by GTP diphosphokinase / guanosine-3',5'-bis(diphosphate) 3'-diphosphatase: spoT.
- GDP <=> GTP. GTP + Pyruvate <=> GDP + Phosphoenolpyruvate (R00430, EC 2.7.1.40). Catalysed by pyruvate kinase: pyk, pykF.
- GTP <=> 3',5'-Cyclic GMP. GTP <=> 3',5'-Cyclic GMP + Diphosphate (R00434, EC 4.6.1.1). Catalysed by adenylate cyclase, class 1: LU633_24885.
- Guanine <=> GMP. GMP + Diphosphate <=> Guanine + 5-Phospho-alpha-D-ribose 1-diphosphate (R01229, EC 2.4.2.22, 2.4.2.8). Catalysed by hypoxanthine phosphoribosyltransferase: hpt (LU633_04855); xanthine phosphoribosyltransferase: gpt (LU633_05320).
- Xanthine <=> Xanthosine 5'-phosphate. Xanthosine 5'-phosphate + Diphosphate <=> Xanthine + 5-Phospho-alpha-D-ribose 1-diphosphate (R02142, EC 2.4.2.22, 2.4.2.8). Catalysed by hypoxanthine phosphoribosyltransferase: hpt; xanthine phosphoribosyltransferase: gpt.
- Xanthosine 5'-phosphate <=> Xanthosine. Xanthosine 5'-phosphate + H2O <=> Xanthosine + Orthophosphate (R02719, EC 3.1.3.5). Catalysed by 5'-nucleotidase: LU633_08815; 5'/3'-nucleotidase: surE; 5'-nucleotidase / UDP-sugar diphosphatase: ushA.
- Xanthosine <=> Xanthine. Xanthosine + Orthophosphate <=> Xanthine + alpha-D-Ribose 1-phosphate (R02297, EC 2.4.2.1). Catalysed by purine-nucleoside phosphorylase: deoD; purine/pyrimidine-nucleoside phosphorylase: ppnP.
- dGTP <=> dGMP. dGTP + H2O <=> dGMP + Diphosphate (R01855, EC 3.6.1.-). Catalysed by XTP/dITP diphosphohydrolase: LU633_19040.
- dGTP <=> Deoxyguanosine. dGTP + H2O <=> Deoxyguanosine + Triphosphate (R01856, EC 3.1.5.1). Catalysed by dGTPase: dgt (LU633_04970).
- Deoxyguanosine <=> dGMP. dGMP + H2O <=> Deoxyguanosine + Orthophosphate (R01968, EC 3.1.3.5, 3.1.3.89). Catalysed by 5'-nucleotidase: LU633_08815; 5'/3'-nucleotidase: surE; 5'-deoxynucleotidase: yfbR (LU633_17405); 5'-nucleotidase / UDP-sugar diphosphatase: ushA.
- Deoxyguanosine <=> Guanine. Deoxyguanosine + Orthophosphate <=> Guanine + 2-Deoxy-D-ribose 1-phosphate (R01969, EC 2.4.2.1). Catalysed by purine-nucleoside phosphorylase: deoD.
- GTP <=> dGTP. GTP + Formate <=> dGTP + CO2 + H2O (R11633, EC 1.1.98.6). Catalysed by ribonucleoside-triphosphate reductase (formate): nrdD (LU633_03995).
- Dihydrofolate <=> Folate. Dihydrofolate + NAD+ <=> Folate + NADH + H+ (R02235, EC 1.5.1.3). Catalysed by dihydrofolate reductase: folA.
- Folate <=> Tetrahydrofolate. Tetrahydrofolate + 2 NAD+ <=> Folate + 2 NADH + 2 H+ (R00937, EC 1.5.1.3). Catalysed by dihydrofolate reductase: folA.
- Tetrahydrofolate <=> 10-Formyltetrahydrofolate. 10-Formyltetrahydrofolate + H2O <=> Formate + Tetrahydrofolate (R00944, EC 3.5.1.10). Catalysed by formyltetrahydrofolate deformylase: purU (LU633_12130).
- Folinic acid <=> 5,10-Methenyltetrahydrofolate. ATP + Folinic acid + H+ <=> ADP + Orthophosphate + 5,10-Methenyltetrahydrofolate (R02301, EC 6.3.3.2). Catalysed by 5-formyltetrahydrofolate cyclo-ligase: LU633_18890.
- Tetrahydrofolate <=> 10-Formyltetrahydrofolate. L-Methionyl-tRNA + 10-Formyltetrahydrofolate <=> Tetrahydrofolate + N-Formylmethionyl-tRNA (R03940, EC 2.1.2.9). Catalysed by methionyl-tRNA formyltransferase: fmt (LU633_03135).
- Tetrahydrofolate <=> 5,10-Methenyltetrahydrofolate. 5'-Phosphoribosylglycinamide + 5,10-Methenyltetrahydrofolate + H2O <=> 5'-Phosphoribosyl-N-formylglycinamide + Tetrahydrofolate (R04326, EC 2.1.2.2). Catalysed by phosphoribosylglycinamide formyltransferase 1: purN.
- Folate <=> Tetrahydrofolate. Tetrahydrofolate + 2 NADP+ <=> Folate + 2 NADPH + 2 H+ (R00940, EC 1.5.1.3). Catalysed by dihydrofolate reductase: folA.
- Dihydrofolate <=> Folate. Dihydrofolate + NADP+ <=> Folate + NADPH + H+ (R02236, EC 1.5.1.3). Catalysed by dihydrofolate reductase: folA.
- Thiosulfate <=> Sulfite. Thiosulfate + Cyanide ion <=> Sulfite + Thiocyanate (R01931, EC 2.8.1.1). Catalysed by thiosulfate/3-mercaptopyruvate sulfurtransferase: sseA; thiosulfate sulfurtransferase: glpE (LU633_02495).
- P1,P4-Bis(5'-adenosyl)tetraphosphate <=> ADP. P1,P4-Bis(5'-adenosyl)tetraphosphate + H2O <=> 2 ADP (R00125, EC 3.6.1.41). Catalysed by bis(5'-nucleosyl)-tetraphosphatase (symmetrical): apaH (LU633_21165).
- AMP <=> Adenine. AMP + H2O <=> Adenine + D-Ribose 5-phosphate (R00182, EC 3.2.2.4). Catalysed by AMP nucleosidase: LU633_09930; pyrimidine/purine-5'-nucleotide nucleosidase: ppnN (LU633_18470).
- Adenosine <=> Adenine. Adenosine + Orthophosphate <=> Adenine + alpha-D-Ribose 1-phosphate (R01561, EC 2.4.2.1). Catalysed by purine-nucleoside phosphorylase: deoD; purine-nucleoside/S-methyl-5'-thioadenosine phosphorylase / adenosine deaminase: pgeF; purine/pyrimidine-nucleoside phosphorylase: ppnP.
- AMP <=> Adenine. AMP + Diphosphate <=> Adenine + 5-Phospho-alpha-D-ribose 1-diphosphate (R00190, EC 2.4.2.7). Catalysed by adenine phosphoribosyltransferase: apt (LU633_07005).
- ATP <=> AMP. ATP + H2O <=> AMP + Diphosphate (R00087, EC 3.6.1.9). Catalysed by nucleoside triphosphate diphosphatase: mazG.
- ATP <=> 3',5'-Cyclic AMP. ATP <=> 3',5'-Cyclic AMP + Diphosphate (R00089, EC 4.6.1.1). Catalysed by adenylate cyclase, class 1: LU633_24885.
- 3',5'-Cyclic AMP <=> AMP. 3',5'-Cyclic AMP + H2O <=> AMP (R00191, EC 3.1.4.53). Catalysed by 3',5'-cyclic-AMP phosphodiesterase: cpdA (LU633_04360).
- dATP <=> dADP. dATP + Pyruvate <=> dADP + Phosphoenolpyruvate (R01138, EC 2.7.1.40). Catalysed by pyruvate kinase: pyk, pykF.
- dADP <=> dAMP. ATP + dAMP <=> ADP + dADP (R01547, EC 2.7.4.3). Catalysed by adenylate kinase: adk.
- dAMP <=> Deoxyadenosine. dAMP + H2O <=> Deoxyadenosine + Orthophosphate (R02088, EC 3.1.3.5, 3.1.3.89). Catalysed by 5'-nucleotidase: LU633_08815; 5'/3'-nucleotidase: surE; 5'-deoxynucleotidase: yfbR; 5'-nucleotidase / UDP-sugar diphosphatase: ushA.
- Deoxyadenosine <=> Adenine. Deoxyadenosine + Orthophosphate <=> Adenine + 2-Deoxy-D-ribose 1-phosphate (R02557, EC 2.4.2.1). Catalysed by purine-nucleoside phosphorylase: deoD.
- ATP <=> dATP. ATP + Formate <=> dATP + CO2 + H2O (R11634, EC 1.1.98.6). Catalysed by ribonucleoside-triphosphate reductase (formate): nrdD.
- L-Methionine <=> L-Methionine S-oxide. L-Methionine + Thioredoxin disulfide + H2O <=> L-Methionine S-oxide + Thioredoxin (R02025, EC 1.8.4.14). Catalysed by L-methionine (R)-S-oxide reductase: LU633_11565.
- 1-(5'-Phosphoribosyl)-5-amino-4-imidazolecarboxamide <=> 5-Amino-4-imidazolecarboxyamide. 1-(5'-Phosphoribosyl)-5-amino-4-imidazolecarboxamide + Diphosphate <=> 5-Amino-4-imidazolecarboxyamide + 5-Phospho-alpha-D-ribose 1-diphosphate (R04378, EC 2.4.2.7). Catalysed by adenine phosphoribosyltransferase: apt.
- Hypoxanthine <=> Deoxyinosine. Deoxyinosine + Orthophosphate <=> Hypoxanthine + 2-Deoxy-D-ribose 1-phosphate (R02748, EC 2.4.2.1). Catalysed by purine-nucleoside phosphorylase: deoD.
- IMP <=> Hypoxanthine. IMP + Diphosphate <=> Hypoxanthine + 5-Phospho-alpha-D-ribose 1-diphosphate (R01132, EC 2.4.2.8). Catalysed by hypoxanthine phosphoribosyltransferase: hpt.
- IMP <=> GMP. IMP + Ammonia + NADP+ <=> GMP + NADPH + H+ (R01134, EC 1.7.1.7). Catalysed by GMP reductase: LU633_20880.
- Dimethylallyl diphosphate <=> tRNA containing 6-isopentenyladenosine. Dimethylallyl diphosphate + tRNA adenine <=> Diphosphate + tRNA containing 6-isopentenyladenosine (R01122, EC 2.5.1.75). Catalysed by tRNA dimethylallyltransferase: miaA (LU633_21855).
